# Metabolic pathways - Acidithiobacillus ferruginosus (part 1 of 2)
KEGG pathway afer01100
Organism: Acidithiobacillus ferruginosus (Prokaryotes > Bacteria > other Pseudomonadota > Acidithiobacillus)
Derived from the reference map by orthology, which does not show that the pathway is active here.
Only part of this genome's gene assignments is listed here.
Class: Pathway map

## De novo purine biosynthesis, PRPP + glutamine => IMP (module M00048, complete in this genome)
(1) 5-Phospho-alpha-D-ribose 1-diphosphate + L-Glutamine <=> 5-Phosphoribosylamine. 5-Phosphoribosylamine + Diphosphate + L-Glutamate <=> L-Glutamine + 5-Phospho-alpha-D-ribose 1-diphosphate + H2O (R01072, EC 2.4.2.14). Catalysed by amidophosphoribosyltransferase: purF (HF292_008420).
(2) 5-Phosphoribosylamine <=> 5'-Phosphoribosylglycinamide. Reaction R04144.
(3) 5'-Phosphoribosylglycinamide <=> 5'-Phosphoribosyl-N-formylglycinamide. Reaction R04325 or R06974.
(4) 5'-Phosphoribosyl-N-formylglycinamide <=> 2-(Formamido)-N1-(5'-phosphoribosyl)acetamidine. ATP + 5'-Phosphoribosyl-N-formylglycinamide + L-Glutamine + H2O <=> ADP + Orthophosphate + 2-(Formamido)-N1-(5'-phosphoribosyl)acetamidine + L-Glutamate (R04463, EC 6.3.5.3). Catalysed by phosphoribosylformylglycinamidine synthase: purL (HF292_010615).
(5) 2-(Formamido)-N1-(5'-phosphoribosyl)acetamidine <=> Aminoimidazole ribotide. ATP + 2-(Formamido)-N1-(5'-phosphoribosyl)acetamidine <=> ADP + Orthophosphate + Aminoimidazole ribotide (R04208, EC 6.3.3.1). Catalysed by phosphoribosylformylglycinamidine cyclo-ligase: purM (HF292_007645).
(6) Aminoimidazole ribotide <=> 5-Carboxyamino-1-(5-phospho-D-ribosyl)imidazole. Reaction R07404.
(7) 5-Carboxyamino-1-(5-phospho-D-ribosyl)imidazole <=> 1-(5-Phospho-D-ribosyl)-5-amino-4-imidazolecarboxylate. Reaction R07405.
(8) 1-(5-Phospho-D-ribosyl)-5-amino-4-imidazolecarboxylate <=> 1-(5'-Phosphoribosyl)-5-amino-4-(N-succinocarboxamide)-imidazole. Reaction R04591.
(9) 1-(5'-Phosphoribosyl)-5-amino-4-(N-succinocarboxamide)-imidazole <=> 1-(5'-Phosphoribosyl)-5-amino-4-imidazolecarboxamide. 1-(5'-Phosphoribosyl)-5-amino-4-(N-succinocarboxamide)-imidazole <=> Fumarate + 1-(5'-Phosphoribosyl)-5-amino-4-imidazolecarboxamide (R04559, EC 4.3.2.2). Catalysed by adenylosuccinate lyase: purB (HF292_010625).
(10) 1-(5'-Phosphoribosyl)-5-amino-4-imidazolecarboxamide <=> 1-(5'-Phosphoribosyl)-5-formamido-4-imidazolecarboxamide. 10-Formyltetrahydrofolate + 1-(5'-Phosphoribosyl)-5-amino-4-imidazolecarboxamide <=> Tetrahydrofolate + 1-(5'-Phosphoribosyl)-5-formamido-4-imidazolecarboxamide (R04560, EC 2.1.2.3). Catalysed by phosphoribosylaminoimidazolecarboxamide formyltransferase / IMP cyclohydrolase: purH (HF292_009270).
(11) 1-(5'-Phosphoribosyl)-5-formamido-4-imidazolecarboxamide <=> IMP. IMP + H2O <=> 1-(5'-Phosphoribosyl)-5-formamido-4-imidazolecarboxamide (R01127, EC 3.5.4.10). Catalysed by phosphoribosylaminoimidazolecarboxamide formyltransferase / IMP cyclohydrolase: purH.

## Lysine biosynthesis, succinyl-DAP pathway, aspartate => lysine (module M00016, complete in this genome)
(1) L-Aspartate <=> 4-Phospho-L-aspartate. Reaction R00480.
(2) 4-Phospho-L-aspartate <=> L-Aspartate 4-semialdehyde. Reaction R02291.
(3) L-Aspartate 4-semialdehyde <=> (2S,4S)-4-Hydroxy-2,3,4,5-tetrahydrodipicolinate. Reaction R10147.
(4) (2S,4S)-4-Hydroxy-2,3,4,5-tetrahydrodipicolinate <=> 2,3,4,5-Tetrahydrodipicolinate. 2,3,4,5-Tetrahydrodipicolinate + NAD+ + H2O <=> (2S,4S)-4-Hydroxy-2,3,4,5-tetrahydrodipicolinate + NADH + H+ (R04198, EC 1.17.1.8). Catalysed by 4-hydroxy-tetrahydrodipicolinate reductase: dapB (HF292_011810). Alternatively: 2,3,4,5-Tetrahydrodipicolinate + NADP+ + H2O <=> (2S,4S)-4-Hydroxy-2,3,4,5-tetrahydrodipicolinate + NADPH + H+ (R04199, EC 1.17.1.8). Catalysed by 4-hydroxy-tetrahydrodipicolinate reductase: dapB.
(5) 2,3,4,5-Tetrahydrodipicolinate <=> N-Succinyl-2-L-amino-6-oxoheptanedioate. Succinyl-CoA + 2,3,4,5-Tetrahydrodipicolinate + H2O <=> CoA + N-Succinyl-2-L-amino-6-oxoheptanedioate (R04365, EC 2.3.1.117). Catalysed by 2,3,4,5-tetrahydropyridine-2,6-dicarboxylate N-succinyltransferase: dapD (HF292_007375).
(6) N-Succinyl-2-L-amino-6-oxoheptanedioate <=> N-Succinyl-LL-2,6-diaminoheptanedioate. Reaction R04475.
(7) N-Succinyl-LL-2,6-diaminoheptanedioate <=> LL-2,6-Diaminoheptanedioate. N-Succinyl-LL-2,6-diaminoheptanedioate + H2O <=> Succinate + LL-2,6-Diaminoheptanedioate (R02734, EC 3.5.1.18). Catalysed by succinyl-diaminopimelate desuccinylase: dapE (HF292_007370).
(8) LL-2,6-Diaminoheptanedioate <=> meso-2,6-Diaminoheptanedioate (R02735, EC 5.1.1.7). Catalysed by diaminopimelate epimerase: dapF (HF292_012085).
(9) meso-2,6-Diaminoheptanedioate <=> L-Lysine. Reaction R00451.

## UDP-MurNAc biosynthesis, Fru-6P => UDP-MurNAc (module M00995, complete in this genome)
(1) D-Fructose 6-phosphate <=> D-Glucosamine 6-phosphate. L-Glutamine + D-Fructose 6-phosphate <=> L-Glutamate + D-Glucosamine 6-phosphate (R00768, EC 2.6.1.16). Catalysed by glutamine---fructose-6-phosphate transaminase (isomerizing): glmS (HF292_014320).
(2) D-Glucosamine 6-phosphate <=> alpha-D-Glucosamine 1-phosphate. Reaction R02060.
(3) alpha-D-Glucosamine 1-phosphate <=> N-Acetyl-alpha-D-glucosamine 1-phosphate. Acetyl-CoA + alpha-D-Glucosamine 1-phosphate <=> CoA + N-Acetyl-alpha-D-glucosamine 1-phosphate (R05332, EC 2.3.1.157). Catalysed by bifunctional UDP-N-acetylglucosamine pyrophosphorylase / glucosamine-1-phosphate N-acetyltransferase: glmU (HF292_014325).
(4) N-Acetyl-alpha-D-glucosamine 1-phosphate <=> UDP-N-acetyl-alpha-D-glucosamine. UTP + N-Acetyl-alpha-D-glucosamine 1-phosphate <=> Diphosphate + UDP-N-acetyl-alpha-D-glucosamine (R00416, EC 2.7.7.23). Catalysed by bifunctional UDP-N-acetylglucosamine pyrophosphorylase / glucosamine-1-phosphate N-acetyltransferase: glmU.
(5) UDP-N-acetyl-alpha-D-glucosamine <=> UDP-N-acetyl-3-(1-carboxyvinyl)-D-glucosamine. Phosphoenolpyruvate + UDP-N-acetyl-alpha-D-glucosamine <=> UDP-N-acetyl-3-(1-carboxyvinyl)-D-glucosamine + Orthophosphate (R00660, EC 2.5.1.7). Catalysed by UDP-N-acetylglucosamine 1-carboxyvinyltransferase: murA (HF292_013165).
(6) UDP-N-acetyl-3-(1-carboxyvinyl)-D-glucosamine <=> UDP-N-acetylmuramate. Reaction R03191 or R03192.

## Citrate cycle, first carbon oxidation, oxaloacetate => 2-oxoglutarate (module M00010, complete in this genome)
(1) Oxaloacetate + Acetyl-CoA <=> Citrate. Reaction R00351.
(2) Citrate <=> Isocitrate. Reaction R01325 then R01900 or R01324.
(3) Isocitrate <=> 2-Oxoglutarate. Isocitrate + NADP+ <=> Oxalosuccinate + NADPH + H+ (R01899, EC 1.1.1.42). Catalysed by isocitrate dehydrogenase: icd (HF292_002860). Then: Oxalosuccinate <=> 2-Oxoglutarate + CO2 (R00268, EC 1.1.1.42). Catalysed by isocitrate dehydrogenase: icd. Alternatively: Isocitrate + NADP+ <=> 2-Oxoglutarate + CO2 + NADPH + H+ (R00267, EC 1.1.1.42). Catalysed by isocitrate dehydrogenase: icd.

## Pentose phosphate pathway, non-oxidative phase, fructose-6P => ribose-5P (module M00007, complete in this genome)
(1) D-Fructose 6-phosphate + D-Glyceraldehyde 3-phosphate <=> D-Erythrose 4-phosphate + D-Xylulose 5-phosphate (R01067, EC 2.2.1.1). Catalysed by transketolase: tkt (HF292_014585).
(2) D-Erythrose 4-phosphate + D-Fructose 6-phosphate <=> Sedoheptulose 7-phosphate + D-Glyceraldehyde 3-phosphate. Reaction R08575.
(3) Sedoheptulose 7-phosphate + D-Glyceraldehyde 3-phosphate <=> D-Ribose 5-phosphate + D-Xylulose 5-phosphate (R01641, EC 2.2.1.1). Catalysed by transketolase: tkt.
(4) D-Xylulose 5-phosphate <=> D-Ribulose 5-phosphate. Reaction R01529.
(5) D-Ribulose 5-phosphate <=> D-Ribose 5-phosphate. D-Ribose 5-phosphate <=> D-Ribulose 5-phosphate (R01056, EC 5.3.1.6). Catalysed by ribose 5-phosphate isomerase A: rpiA (HF292_004100).

## Phosphatidylcholine (PC) biosynthesis, PE => PC (module M00091, complete in this genome)
(1) Phosphatidylethanolamine <=> Phosphatidyl-N-methylethanolamine. S-Adenosyl-L-methionine + Phosphatidylethanolamine <=> S-Adenosyl-L-homocysteine + Phosphatidyl-N-methylethanolamine (R02056, EC 2.1.1.17). Catalysed by phosphatidylethanolamine/phosphatidyl-N-methylethanolamine N-methyltransferase: HF292_003930.
(2) Phosphatidyl-N-methylethanolamine <=> Phosphatidyl-N-dimethylethanolamine. S-Adenosyl-L-methionine + Phosphatidyl-N-methylethanolamine <=> S-Adenosyl-L-homocysteine + Phosphatidyl-N-dimethylethanolamine (R03424, EC 2.1.1.71). Catalysed by phosphatidylethanolamine/phosphatidyl-N-methylethanolamine N-methyltransferase: HF292_003930.
(3) Phosphatidyl-N-dimethylethanolamine <=> Phosphatidylcholine. S-Adenosyl-L-methionine + Phosphatidyl-N-dimethylethanolamine <=> S-Adenosyl-L-homocysteine + Phosphatidylcholine (R01320, EC 2.1.1.71). Catalysed by phosphatidylethanolamine/phosphatidyl-N-methylethanolamine N-methyltransferase: HF292_003930.

## Glycogen biosynthesis, glucose-1P => glycogen/starch (module M00854, complete in this genome)
(1) D-Glucose 1-phosphate <=> UDP-glucose. UTP + D-Glucose 1-phosphate <=> Diphosphate + UDP-glucose (R00289, EC 2.7.7.9). Catalysed by UTP--glucose-1-phosphate uridylyltransferase: galU (HF292_002960).
(2) UDP-glucose <=> Amylose. Reaction R00292.
(3) From the substrate of step 1: D-Glucose 1-phosphate <=> ADP-glucose. ATP + D-Glucose 1-phosphate <=> Diphosphate + ADP-glucose (R00948, EC 2.7.7.27). Catalysed by glucose-1-phosphate adenylyltransferase: glgC (HF292_012445).
(4) ADP-glucose <=> Amylose. ADP-glucose + Amylose <=> ADP + Amylose (R02421, EC 2.4.1.21). Catalysed by starch synthase: glgA (HF292_011880).
(5) Amylose <=> Starch. Reaction R02110.

## Adenine ribonucleotide biosynthesis, IMP => ADP,ATP (module M00049, complete in this genome)
(1) IMP <=> N6-(1,2-Dicarboxyethyl)-AMP. Reaction R01135.
(2) N6-(1,2-Dicarboxyethyl)-AMP <=> AMP. N6-(1,2-Dicarboxyethyl)-AMP <=> Fumarate + AMP (R01083, EC 4.3.2.2). Catalysed by adenylosuccinate lyase: purB.
(3) AMP => ADP. Reaction R00127 or R00333.
(4) ADP <=> ATP. ATP + NDP <=> ADP + Nucleoside triphosphate (R00331, EC 2.7.4.6). Catalysed by nucleoside-diphosphate kinase: ndk (HF292_007795).

## Glutathione biosynthesis, glutamate => glutathione (module M00118, complete in this genome)
(1) L-Glutamate <=> gamma-L-Glutamyl-L-cysteine. ATP + L-Glutamate + L-Cysteine <=> ADP + Orthophosphate + gamma-L-Glutamyl-L-cysteine (R00894, EC 6.3.2.2). Catalysed by glutamate---cysteine ligase: gshA (HF292_014095).
(2) gamma-L-Glutamyl-L-cysteine <=> Glutathione. ATP + gamma-L-Glutamyl-L-cysteine + Glycine <=> ADP + Orthophosphate + Glutathione (R00497, EC 6.3.2.3). Catalysed by glutathione synthase: gshB (HF292_014090).

## Pentose phosphate pathway (Pentose phosphate cycle) (module M00004, partly present)
(1) beta-D-Glucose 6-phosphate <=> D-Glucono-1,5-lactone 6-phosphate. beta-D-Glucose 6-phosphate + NADP+ <=> D-Glucono-1,5-lactone 6-phosphate + NADPH + H+ (R02736, EC 1.1.1.363, 1.1.1.49). Catalysed by glucose-6-phosphate 1-dehydrogenase: zwf (HF292_008265). Alternatively: beta-D-Glucose 6-phosphate + NAD+ <=> D-Glucono-1,5-lactone 6-phosphate + NADH + H+ (R10907, EC 1.1.1.363). Catalysed by glucose-6-phosphate 1-dehydrogenase: zwf.
(2) D-Glucono-1,5-lactone 6-phosphate <=> 6-Phospho-D-gluconate. Reaction R02035.
(3) 6-Phospho-D-gluconate <=> D-Ribulose 5-phosphate. 6-Phospho-D-gluconate + NADP+ <=> D-Ribulose 5-phosphate + CO2 + NADPH + H+ (R01528, EC 1.1.1.44). Catalysed by 6-phosphogluconate dehydrogenase: gnd (HF292_008260). Alternatively: 6-Phospho-D-gluconate + NAD+ <=> D-Ribulose 5-phosphate + CO2 + NADH + H+ (R10221, EC 1.1.1.343). Catalysed by 6-phosphogluconate dehydrogenase: gnd.
(4) D-Ribulose 5-phosphate <=> D-Xylulose 5-phosphate. Reaction R01529.
(5) From the product of step 3: D-Ribulose 5-phosphate <=> D-Ribose 5-phosphate. Reaction R01056 (rpiA), as in step 5 of module M00007.
(6) D-Ribose 5-phosphate + D-Xylulose 5-phosphate <=> Sedoheptulose 7-phosphate + D-Glyceraldehyde 3-phosphate. Reaction R01641 (tkt), as in step 3 of module M00007.
(7) Sedoheptulose 7-phosphate + D-Glyceraldehyde 3-phosphate <=> D-Erythrose 4-phosphate + D-Fructose 6-phosphate. Reaction R08575.
(8) D-Erythrose 4-phosphate + D-Xylulose 5-phosphate <=> D-Fructose 6-phosphate + D-Glyceraldehyde 3-phosphate. Reaction R01067 (tkt), as in step 1 of module M00007.
(9) D-Fructose 6-phosphate <=> alpha-D-Glucose 6-phosphate. Reaction R13199.
(10) alpha-D-Glucose 6-phosphate <=> beta-D-Glucose 6-phosphate. Reaction R02739.

## Heme biosynthesis, plants and bacteria, glutamate => heme (module M00121, partly present)
(1) L-Glutamate <=> L-Glutamyl-tRNA(Glu). tRNA(Glu) + L-Glutamate + ATP <=> L-Glutamyl-tRNA(Glu) + Diphosphate + AMP (R05578, EC 6.1.1.17, 6.1.1.24). Catalysed by glutamyl-tRNA synthetase: gltX (HF292_002835); nondiscriminating glutamyl-tRNA synthetase: gltX (HF292_009135).
(2) L-Glutamyl-tRNA(Glu) <=> (S)-4-Amino-5-oxopentanoate. L-Glutamyl-tRNA(Glu) + NADPH + H+ <=> (S)-4-Amino-5-oxopentanoate + tRNA(Glu) + NADP+ (R04109, EC 1.2.1.70). Catalysed by glutamyl-tRNA reductase: hemA (HF292_012175).
(3) (S)-4-Amino-5-oxopentanoate <=> 5-Aminolevulinate. Reaction R02272.
(4) 5-Aminolevulinate <=> Porphobilinogen. 2 5-Aminolevulinate <=> Porphobilinogen + 2 H2O (R00036, EC 4.2.1.24). Catalysed by porphobilinogen synthase: hemB (HF292_014875).
(5) Porphobilinogen <=> Hydroxymethylbilane. 4 Porphobilinogen + H2O <=> Hydroxymethylbilane + 4 Ammonia (R00084, EC 2.5.1.61). Catalysed by hydroxymethylbilane synthase: hemC (HF292_014885).
(6) Hydroxymethylbilane <=> Uroporphyrinogen III. Reaction R03165.
(7) Uroporphyrinogen III <=> Coproporphyrinogen III. Uroporphyrinogen III <=> Coproporphyrinogen III + 4 CO2 (R03197, EC 4.1.1.37). Catalysed by uroporphyrinogen decarboxylase: hemE (HF292_004605).
(8) Coproporphyrinogen III <=> Protoporphyrinogen IX. Coproporphyrinogen III + Oxygen <=> Protoporphyrinogen IX + 2 CO2 + 2 H2O (R03220, EC 1.3.3.3). Catalysed by coproporphyrinogen III oxidase: hemF (HF292_009285). Alternatively: Coproporphyrinogen III + 2 S-Adenosyl-L-methionine <=> Protoporphyrinogen IX + 2 CO2 + 2 L-Methionine + 2 5'-Deoxyadenosine (R06895, EC 1.3.98.3). Catalysed by oxygen-independent coproporphyrinogen III oxidase: hemN (HF292_000750).
(9) Protoporphyrinogen IX <=> Protoporphyrin. Reaction R03222 or R09489 or R12605.
(10) Protoporphyrin <=> Heme. Reaction R00310.

## PreQ1 biosynthesis, GTP => 7-Aminomethyl-7-deazaguanine (module M00988, partly present)
(1) GTP <=> Formamidopyrimidine nucleoside triphosphate. GTP + H2O <=> Formamidopyrimidine nucleoside triphosphate (R00428, EC 3.5.4.16). Catalysed by GTP cyclohydrolase IB: folE2 (HF292_008090).
(2) Formamidopyrimidine nucleoside triphosphate <=> 2,5-Diaminopyrimidine nucleoside triphosphate. Formamidopyrimidine nucleoside triphosphate + H2O <=> 2,5-Diaminopyrimidine nucleoside triphosphate + Formate (R05046, EC 3.5.4.16). Catalysed by GTP cyclohydrolase IB: folE2.
(3) 2,5-Diaminopyrimidine nucleoside triphosphate <=> 2,5-Diamino-6-(5'-triphosphoryl-3',4'-trihydroxy-2'-oxopentyl)-amino-4-oxopyrimidine (R05048, EC 3.5.4.16). Catalysed by GTP cyclohydrolase IB: folE2.
(4) 2,5-Diamino-6-(5'-triphosphoryl-3',4'-trihydroxy-2'-oxopentyl)-amino-4-oxopyrimidine <=> 7,8-Dihydroneopterin 3'-triphosphate. 7,8-Dihydroneopterin 3'-triphosphate + H2O <=> 2,5-Diamino-6-(5'-triphosphoryl-3',4'-trihydroxy-2'-oxopentyl)-amino-4-oxopyrimidine (R04639, EC 3.5.4.16). Catalysed by GTP cyclohydrolase IB: folE2.
(5) 7,8-Dihydroneopterin 3'-triphosphate <=> 6-Carboxy-5,6,7,8-tetrahydropterin. Reaction R09959.
(6) 6-Carboxy-5,6,7,8-tetrahydropterin <=> 7-Carboxy-7-carbaguanine. 6-Carboxy-5,6,7,8-tetrahydropterin <=> 7-Carboxy-7-carbaguanine + Ammonia (R10002, EC 4.3.99.3). Catalysed by 7-carboxy-7-deazaguanine synthase: queE (HF292_000430).
(7) 7-Carboxy-7-carbaguanine <=> 7-Cyano-7-carbaguanine. 2 ATP + Ammonia + 7-Carboxy-7-carbaguanine <=> 2 AMP + 2 Diphosphate + 7-Cyano-7-carbaguanine (R09978, EC 6.3.4.20). Catalysed by 7-cyano-7-deazaguanine synthase: queC (HF292_000425).
(8) 7-Cyano-7-carbaguanine <=> 7-Aminomethyl-7-carbaguanine. 7-Aminomethyl-7-carbaguanine + 2 NADP+ <=> 7-Cyano-7-carbaguanine + 2 NADPH + 2 H+ (R07605, EC 1.7.1.13). Catalysed by 7-cyano-7-deazaguanine reductase: queF (HF292_004720).

## KDO2-lipid A biosynthesis, Raetz pathway, LpxL-LpxM type (module M00060, partly present)
(1) UDP-N-acetyl-alpha-D-glucosamine <=> UDP-3-O-(3-hydroxytetradecanoyl)-N-acetylglucosamine. (3R)-3-Hydroxytetradecanoyl-[acyl-carrier protein] + UDP-N-acetyl-alpha-D-glucosamine <=> Acyl-carrier protein + UDP-3-O-(3-hydroxytetradecanoyl)-N-acetylglucosamine (R04567, EC 2.3.1.129). Catalysed by UDP-N-acetylglucosamine acyltransferase: lpxA (HF292_006570).
(2) UDP-3-O-(3-hydroxytetradecanoyl)-N-acetylglucosamine <=> UDP-3-O-(3-hydroxytetradecanoyl)-D-glucosamine. UDP-3-O-(3-hydroxytetradecanoyl)-N-acetylglucosamine + H2O <=> UDP-3-O-(3-hydroxytetradecanoyl)-D-glucosamine + Acetate (R04587, EC 3.5.1.108). Catalysed by UDP-3-O-[3-hydroxymyristoyl] N-acetylglucosamine deacetylase: lpxC (HF292_001855).
(3) UDP-3-O-(3-hydroxytetradecanoyl)-D-glucosamine <=> UDP-2,3-bis(3-hydroxytetradecanoyl)glucosamine. Reaction R04550.
(4) UDP-2,3-bis(3-hydroxytetradecanoyl)glucosamine <=> Lipid X. Reaction R04549.
(5) UDP-2,3-bis(3-hydroxytetradecanoyl)glucosamine + Lipid X <=> Lipid A disaccharide. UDP-2,3-bis(3-hydroxytetradecanoyl)glucosamine + Lipid X <=> UDP + Lipid A disaccharide (R04606, EC 2.4.1.182). Catalysed by lipid-A-disaccharide synthase: lpxB (HF292_006585).
(6) Lipid A disaccharide <=> 2,3,2'3'-Tetrakis(3-hydroxytetradecanoyl)-D-glucosaminyl-1,6-beta-D-glucosamine 1,4'-bisphosphate. ATP + Lipid A disaccharide <=> ADP + 2,3,2'3'-Tetrakis(3-hydroxytetradecanoyl)-D-glucosaminyl-1,6-beta-D-glucosamine 1,4'-bisphosphate (R04657, EC 2.7.1.130). Catalysed by tetraacyldisaccharide 4'-kinase: lpxK (HF292_003180).
(7) 2,3,2'3'-Tetrakis(3-hydroxytetradecanoyl)-D-glucosaminyl-1,6-beta-D-glucosamine 1,4'-bisphosphate <=> 3-Deoxy-D-manno-octulosonyl-lipid IV(A). 2,3,2'3'-Tetrakis(3-hydroxytetradecanoyl)-D-glucosaminyl-1,6-beta-D-glucosamine 1,4'-bisphosphate + CMP-3-deoxy-D-manno-octulosonate <=> 3-Deoxy-D-manno-octulosonyl-lipid IV(A) + CMP (R04658, EC 2.4.99.12). Catalysed by 3-deoxy-D-manno-octulosonic-acid transferase: waaA (HF292_001930).
(8) 3-Deoxy-D-manno-octulosonyl-lipid IV(A) <=> KDO2-lipid IVA. 3-Deoxy-D-manno-octulosonyl-lipid IV(A) + CMP-3-deoxy-D-manno-octulosonate <=> KDO2-lipid IVA + CMP (R05074, EC 2.4.99.13). Catalysed by 3-deoxy-D-manno-octulosonic-acid transferase: waaA.
(9) KDO2-lipid IVA <=> Lauroyl-KDO2-lipid IV(A). Reaction R05146.
(10) Lauroyl-KDO2-lipid IV(A) <=> KDO2-lipid A. Reaction R05075.

## Pyrimidine deoxyribonucleotide biosynthesis, UDP => dTTP (module M00938, partly present)
(1) UDP <=> dUDP. Reaction R02018.
(2) dUDP <=> dUTP. ATP + dUDP <=> ADP + dUTP (R02331, EC 2.7.4.6). Catalysed by nucleoside-diphosphate kinase: ndk.
(3) dUTP <=> dUMP. dUTP + H2O <=> dUMP + Diphosphate (R02100, EC 3.6.1.23). Catalysed by dUTP diphosphatase: dut (HF292_002515).
(4) dUMP <=> dTMP. 5,10-Methylenetetrahydrofolate + dUMP + NADPH + H+ <=> Tetrahydrofolate + dTMP + NADP+ (R06613, EC 2.1.1.148). Catalysed by thymidylate synthase (FAD): thyX (HF292_004625).
(5) dTMP <=> dTDP. ATP + dTMP <=> ADP + dTDP (R02094, EC 2.7.4.9). Catalysed by dTMP kinase: tmk (HF292_007720).
(6) dTDP <=> dTTP. ATP + dTDP <=> ADP + dTTP (R02093, EC 2.7.4.6). Catalysed by nucleoside-diphosphate kinase: ndk.

## Guanine ribonucleotide biosynthesis, IMP => GDP,GTP (module M00050, partly present)
(1) IMP <=> Xanthosine 5'-phosphate. Reaction R01130.
(2) Xanthosine 5'-phosphate <=> GMP. ATP + Xanthosine 5'-phosphate + Ammonia <=> AMP + Diphosphate + GMP (R01230, EC 6.3.5.2). Catalysed by GMP synthase (glutamine-hydrolysing): guaA (HF292_007140). Alternatively: ATP + Xanthosine 5'-phosphate + L-Glutamine + H2O <=> AMP + Diphosphate + GMP + L-Glutamate (R01231, EC 6.3.5.2). Catalysed by GMP synthase (glutamine-hydrolysing): guaA.
(3) GMP <=> GDP. ATP + GMP <=> ADP + GDP (R00332, EC 2.7.4.8). Catalysed by guanylate kinase: gmk (HF292_003440).
(4) GDP <=> GTP. ATP + GDP <=> ADP + GTP (R00330, EC 2.7.4.6). Catalysed by nucleoside-diphosphate kinase: ndk.

## Deoxyribonucleotide biosynthesis, ADP/GDP/CDP/UDP => dATP/dGTP/dCTP/dUTP (module M00053, partly present)
(1) ADP <=> dADP. Reaction R02017.
(2) dADP <=> dATP. ATP + dADP <=> ADP + dATP (R01137, EC 2.7.4.6). Catalysed by nucleoside-diphosphate kinase: ndk.
(3) New starting compound: GDP <=> dGDP. Reaction R02019.
(4) dGDP <=> dGTP. ATP + dGDP <=> ADP + dGTP (R01857, EC 2.7.4.6). Catalysed by nucleoside-diphosphate kinase: ndk.
(5) New starting compound: CDP <=> dCDP. Reaction R02024.
(6) dCDP <=> dCTP. ATP + dCDP <=> ADP + dCTP (R02326, EC 2.7.4.6). Catalysed by nucleoside-diphosphate kinase: ndk.
(7) New starting compound: UDP <=> dUDP. Reaction R02018.
(8) dUDP <=> dUTP. Reaction R02331 (ndk), as in step 2 of module M00938.

## Ornithine-ammonia cycle (module M00978, partly present)
(1) Ammonia <=> L-Glutamine. ATP + L-Glutamate + Ammonia <=> ADP + Orthophosphate + L-Glutamine (R00253, EC 6.3.1.2). Catalysed by glutamine synthetase: glnA (HF292_003055).
(2) L-Glutamine <=> Carbamoyl phosphate. 2 ATP + L-Glutamine + HCO3- + H2O <=> 2 ADP + Orthophosphate + L-Glutamate + Carbamoyl phosphate (R00575, EC 6.3.5.5). Catalysed by carbamoyl-phosphate synthase large subunit: carB (HF292_004150); carbamoyl-phosphate synthase small subunit: carA (HF292_004155).
(3) Carbamoyl phosphate <=> L-Citrulline. Carbamoyl phosphate + L-Ornithine <=> Orthophosphate + L-Citrulline (R01398, EC 2.1.3.3). Catalysed by ornithine carbamoyltransferase: argF (HF292_002760).
(4) L-Citrulline <=> N-(L-Arginino)succinate. Reaction R01954.
(5) N-(L-Arginino)succinate <=> L-Arginine. N-(L-Arginino)succinate <=> Fumarate + L-Arginine (R01086, EC 4.3.2.1). Catalysed by argininosuccinate lyase: argH (HF292_014770).
(6) L-Arginine <=> CO2 + Ammonia. Reaction R13308.

## Ornithine biosynthesis, glutamate => ornithine (module M00028, partly present)
(1) L-Glutamate <=> N-Acetyl-L-glutamate. Acetyl-CoA + L-Glutamate <=> CoA + N-Acetyl-L-glutamate (R00259, EC 2.3.1.1). Catalysed by amino-acid N-acetyltransferase: argA (HF292_004295).
(2) N-Acetyl-L-glutamate <=> N-Acetyl-L-glutamate 5-phosphate. ATP + N-Acetyl-L-glutamate <=> ADP + N-Acetyl-L-glutamate 5-phosphate (R02649, EC 2.7.2.8). Catalysed by acetylglutamate kinase: argB (HF292_002030).
(3) N-Acetyl-L-glutamate 5-phosphate <=> N-Acetyl-L-glutamate 5-semialdehyde. N-Acetyl-L-glutamate 5-semialdehyde + Orthophosphate + NADP+ <=> N-Acetyl-L-glutamate 5-phosphate + NADPH + H+ (R03443, EC 1.2.1.38). Catalysed by N-acetyl-gamma-glutamyl-phosphate reductase: argC (HF292_014135).
(4) N-Acetyl-L-glutamate 5-semialdehyde <=> N-Acetylornithine. Reaction R02283.
(5) N-Acetylornithine <=> L-Ornithine. Reaction R00669 or R02282.

## Pyrimidine ribonucleotide biosynthesis, UMP => UDP/UTP,CDP/CTP (module M00052, partly present)
(1) UMP <=> UDP. ATP + UMP <=> ADP + UDP (R00158, EC 2.7.4.22). Catalysed by uridylate kinase: pyrH (HF292_006520).
(2) UDP <=> UTP. ATP + UDP <=> ADP + UTP (R00156, EC 2.7.4.6). Catalysed by nucleoside-diphosphate kinase: ndk.
(3) UTP <=> CTP. Reaction R00571 or R00573.
(4) CTP <=> CDP. ATP + CDP <=> ADP + CTP (R00570, EC 2.7.4.6). Catalysed by nucleoside-diphosphate kinase: ndk.

## Serine biosynthesis, glycerate-3P => serine (module M00020, partly present)
(1) 3-Phospho-D-glycerate <=> 3-Phosphonooxypyruvate. Reaction R01513.
(2) 3-Phosphonooxypyruvate <=> O-Phospho-L-serine. O-Phospho-L-serine + 2-Oxoglutarate <=> 3-Phosphonooxypyruvate + L-Glutamate (R04173, EC 2.6.1.52). Catalysed by phosphoserine aminotransferase: serC (HF292_005760).
(3) O-Phospho-L-serine <=> L-Serine. O-Phospho-L-serine + H2O <=> L-Serine + Orthophosphate (R00582, EC 3.1.3.3). Catalysed by phosphoserine phosphatase: serB (HF292_002575).

## Methionine degradation (module M00035, partly present)
(1) L-Methionine <=> S-Adenosyl-L-methionine. Orthophosphate + Diphosphate + S-Adenosyl-L-methionine <=> ATP + L-Methionine + H2O (R00177, EC 2.5.1.6). Catalysed by S-adenosylmethionine synthetase: metK (HF292_003305).
(2) S-Adenosyl-L-methionine <=> S-Adenosyl-L-homocysteine. Reaction R04858.
(3) S-Adenosyl-L-homocysteine <=> L-Homocysteine. S-Adenosyl-L-homocysteine + H2O <=> Adenosine + L-Homocysteine (R00192, EC 3.13.2.1). Catalysed by adenosylhomocysteinase: ahcY (HF292_003310).
(4) L-Serine + L-Homocysteine <=> L-Cystathionine. Reaction R01290.

## Further reactions
  Acetyl-[acyl-carrier protein] + Malonyl-[acyl-carrier protein] <=> Acetoacetyl-[acp]. Acetyl-[acyl-carrier protein] + Malonyl-[acyl-carrier protein] <=> Acetoacetyl-[acp] + CO2 + Acyl-carrier protein (R04355, EC 2.3.1.179). Catalysed by 3-oxoacyl-[acyl-carrier-protein] synthase II: fabF (HF292_007705).
  Butyryl-[acp] + Malonyl-[acyl-carrier protein] <=> 3-Oxohexanoyl-[acp]. Butyryl-[acp] + Malonyl-[acyl-carrier protein] <=> 3-Oxohexanoyl-[acp] + CO2 + Acyl-carrier protein (R04952, EC 2.3.1.179). Catalysed by 3-oxoacyl-[acyl-carrier-protein] synthase II: fabF.
  Hexanoyl-[acp] + Malonyl-[acyl-carrier protein] <=> 3-Oxooctanoyl-[acp]. Hexanoyl-[acp] + Malonyl-[acyl-carrier protein] <=> 3-Oxooctanoyl-[acp] + CO2 + Acyl-carrier protein (R04957, EC 2.3.1.179). Catalysed by 3-oxoacyl-[acyl-carrier-protein] synthase II: fabF.
  Octanoyl-[acp] + Malonyl-[acyl-carrier protein] <=> 3-Oxodecanoyl-[acp]. Octanoyl-[acp] + Malonyl-[acyl-carrier protein] <=> 3-Oxodecanoyl-[acp] + CO2 + Acyl-carrier protein (R04960, EC 2.3.1.179). Catalysed by 3-oxoacyl-[acyl-carrier-protein] synthase II: fabF.
  Decanoyl-[acp] + Malonyl-[acyl-carrier protein] <=> 3-Oxododecanoyl-[acp]. Decanoyl-[acp] + Malonyl-[acyl-carrier protein] <=> 3-Oxododecanoyl-[acp] + CO2 + Acyl-carrier protein (R04963, EC 2.3.1.179). Catalysed by 3-oxoacyl-[acyl-carrier-protein] synthase II: fabF.
  Dodecanoyl-[acyl-carrier protein] + Malonyl-[acyl-carrier protein] <=> 3-Oxotetradecanoyl-[acp]. Dodecanoyl-[acyl-carrier protein] + Malonyl-[acyl-carrier protein] <=> 3-Oxotetradecanoyl-[acp] + CO2 + Acyl-carrier protein (R04726, EC 2.3.1.179). Catalysed by 3-oxoacyl-[acyl-carrier-protein] synthase II: fabF.
  Tetradecanoyl-[acp] + Malonyl-[acyl-carrier protein] <=> 3-Oxohexadecanoyl-[acp]. Tetradecanoyl-[acp] + Malonyl-[acyl-carrier protein] <=> 3-Oxohexadecanoyl-[acp] + CO2 + Acyl-carrier protein (R04968, EC 2.3.1.179). Catalysed by 3-oxoacyl-[acyl-carrier-protein] synthase II: fabF.
  Acetyl-CoA <=> Malonyl-CoA. ATP + Acetyl-CoA + HCO3- <=> ADP + Orthophosphate + Malonyl-CoA (R00742, EC 6.4.1.2). Catalysed by acetyl-CoA carboxylase, biotin carboxylase subunit: accC (HF292_001725); acetyl-CoA carboxylase carboxyl transferase subunit beta: accD (HF292_008435).
  Fumarate <=> (S)-Malate. (S)-Malate <=> Fumarate + H2O (R01082, EC 4.2.1.2). Catalysed by fumarate hydratase, class II: fumC (HF292_011855).
  Phosphoenolpyruvate <=> Oxaloacetate. Orthophosphate + Oxaloacetate <=> H2O + Phosphoenolpyruvate + CO2 (R00345, EC 4.1.1.31). Catalysed by phosphoenolpyruvate carboxylase: ppc (HF292_007580).
  Succinate <=> Succinyl-CoA. ATP + Succinate + CoA <=> ADP + Orthophosphate + Succinyl-CoA (R00405, EC 6.2.1.5). Catalysed by succinyl-CoA synthetase alpha subunit: sucD (HF292_002875); succinyl-CoA synthetase beta subunit: sucC (HF292_002865).
  2-Oxoglutarate + Acetyl-CoA <=> (R)-2-Hydroxybutane-1,2,4-tricarboxylate. Acetyl-CoA + H2O + 2-Oxoglutarate <=> (R)-2-Hydroxybutane-1,2,4-tricarboxylate + CoA (R00271, EC 2.3.3.14). Catalysed by homocitrate synthase NifV: nifV (HF292_006795).
  2-Oxoglutarate <=> L-Glutamate. L-Glutamate + NADP+ + H2O <=> 2-Oxoglutarate + Ammonia + NADPH + H+ (R00248, EC 1.4.1.13). Catalysed by glutamate synthase (NADPH) large chain: gltB (HF292_004615).
  3-Phospho-D-glyceroyl phosphate <=> D-Glyceraldehyde 3-phosphate. D-Glyceraldehyde 3-phosphate + Orthophosphate + NAD+ <=> 3-Phospho-D-glyceroyl phosphate + NADH + H+ (R01061, EC 1.2.1.12). Catalysed by glyceraldehyde 3-phosphate dehydrogenase (phosphorylating): gap (HF292_014580).
  D-Glyceraldehyde 3-phosphate <=> Glycerone phosphate (R01015, EC 5.3.1.1). Catalysed by triosephosphate isomerase (TIM): tpiA (HF292_011700).
  D-Fructose 1,6-bisphosphate <=> D-Fructose 6-phosphate. D-Fructose 1,6-bisphosphate + H2O <=> D-Fructose 6-phosphate + Orthophosphate (R00762, EC 3.1.3.11). Catalysed by fructose-1,6-bisphosphatase II: glpX (HF292_014590).
  7,8-Dihydroneopterin <=> 6-(Hydroxymethyl)-7,8-dihydropterin. 7,8-Dihydroneopterin <=> Glycolaldehyde + 6-(Hydroxymethyl)-7,8-dihydropterin (R03504, EC 4.1.2.25). Catalysed by 7,8-dihydroneopterin aldolase/epimerase/oxygenase: folB (HF292_000710).
